AGORA2 Escherichia coli p0305293 8: Purine synthesis
Organism: Escherichia coli p0305293 8
13 reactions and 12 genes.

reaction | equation | compartment | EC | gene rule | PMID
ADSL1r: adenylsuccinate lyase | N6-(1,2-Dicarboxyethyl)-AMP <-> AMP + Fumarate | cytosol | 4.3.2.2 | ECP03052938_RS08290 | -
ADSL2r: adenylosuccinate lyase | (S)-2-[5-Amino-1-(5-phospho-D-ribosyl)imidazole-4-carboxamido]succinate <-> 5-Amino-1-(5-Phospho-D-ribosyl)imidazole-4-carboxamide + Fumarate | cytosol | 4.3.2.2 | ECP03052938_RS08290 | -
AICART: Phosphoribosylaminoimidazolecarboxamide Formyltransferase | 10-Formyltetrahydrofolate + 5-Amino-1-(5-Phospho-D-ribosyl)imidazole-4-carboxamide <-> 5-Formamido-1-(5-phospho-D-ribosyl)imidazole-4-carboxamide + 5,6,7,8-Tetrahydrofolate | cytosol | 2.1.2.3 | 1116096.3.4744_12.peg | -
IMPC: IMP Cyclohydrolase | Water + IMP <-> 5-Formamido-1-(5-phospho-D-ribosyl)imidazole-4-carboxamide | cytosol | 2.1.2.3, 3.5.4.10 | 1116096.3.4744_12.peg | -
GLUPRT: Glutamine Phosphoribosyldiphosphate Amidotransferase | L-glutamine + Water + 5-Phospho-alpha-D-ribose 1-diphosphate -> L-glutamate + Diphosphate + 5-Phospho-beta-D-ribosylamine | cytosol | 2.4.2.14 | 1116096.3.2941.peg | -
PRAGS: phosphoribosylglycinamide synthetase | ATP + Glycine + 5-Phospho-beta-D-ribosylamine -> ADP + N1-(5-Phospho-D-ribosyl)glycinamide + proton + hydrogenphosphate | cytosol | 6.3.4.13 | 1116096.3.4743.peg | -
GARFTi: phosphoribosylglycinamide formyltransferase, irreversible | 10-Formyltetrahydrofolate + N1-(5-Phospho-D-ribosyl)glycinamide -> N2-Formyl-N1-(5-phospho-D-ribosyl)glycinamide + proton + 5,6,7,8-Tetrahydrofolate | cytosol | 2.1.2.2 | 1116096.3.2421_4.peg or 1116096.3.3110_3.peg | -
PRFGS: Phosphoribosylformylglycinamidine Synthase | ATP + N2-Formyl-N1-(5-phospho-D-ribosyl)glycinamide + L-glutamine + Water -> ADP + 2-(Formamido)-N1-(5-phospho-D-ribosyl)acetamidine + L-glutamate + proton + hydrogenphosphate | cytosol | 6.3.5.3 | 1116096.3.3172_5_6.peg or 1116096.3.3172_5_6.peg | -
PRAIS: phosphoribosylaminoimidazole synthase | ATP + 2-(Formamido)-N1-(5-phospho-D-ribosyl)acetamidine -> ADP + 5-amino-1-(5-phospho-D-ribosyl)imidazole + 2 proton + hydrogenphosphate | cytosol | 6.3.3.1 | 1116096.3.3109_8.peg | -
AIRC4: Phosphoribosylaminoimidazole carboxylase | 5-amino-1-(5-phospho-D-ribosyl)imidazole + ATP + Bicarbonate -> 5-amino-1-(5-phospho-D-ribosyl)imidazole-4-carboxylate + ADP + proton + hydrogenphosphate | cytosol | 4.1.1.21 | 1116096.3.952_9.peg | -
PRASCSi: phosphoribosylaminoimidazolesuccinocarboxamide synthase | 5-amino-1-(5-phospho-D-ribosyl)imidazole-4-carboxylate + L-aspartate + ATP -> (S)-2-[5-Amino-1-(5-phospho-D-ribosyl)imidazole-4-carboxamido]succinate + ADP + proton + hydrogenphosphate | cytosol | 6.3.2.6 | 1116096.3.3083_10.peg | -
GART: GAR transformylase-T | ATP + Formate + N1-(5-Phospho-D-ribosyl)glycinamide -> ADP + N2-Formyl-N1-(5-phospho-D-ribosyl)glycinamide + proton + hydrogenphosphate | cytosol | 2.1.2.- | ECP03052938_RS12215 | -
INSK: Insosine Kinase | ATP + Inosine -> ADP + proton + IMP | cytosol | 2.7.1.73 | ECP03052938_RS04510 | -

Genes: ECP03052938_RS08290, 1116096.3.4744_12.peg, 1116096.3.952_9.peg, 1116096.3.2421_4.peg, 1116096.3.3110_3.peg, ECP03052938_RS12215, 1116096.3.2941.peg, ECP03052938_RS04510, 1116096.3.4743.peg, 1116096.3.3109_8.peg, 1116096.3.3083_10.peg, 1116096.3.3172_5_6.peg